Folate biosynthesis in Lactiplantibacillus plantarum
Subsystem of Lactobacillus plantarum strain P42 (Tjmoutinho/Lactobacillus), a genome-scale metabolic model of Lactiplantibacillus plantarum. It holds 10 reactions and 8 genes.
The model file names no subsystems; reactions are grouped by the subsystem or pathway that their identifiers have in BiGG, VMH, KEGG or MetaCyc, so a group may be only a fragment of its pathway.

- Dihydroneopterin ⇌ Glycolaldehyde + 6-hydroxymethyl dihydropterin in the cytosol. 2-amino-4-hydroxy-6-(D-erythro-1,2,3-trihydroxypropyl)-7,8-dihydropteridine glycolaldehyde-lyase (EC 4.1.2.25), encoded by 1590_._329_._peg_._2262.
- ATP + 6-hydroxymethyl dihydropterin ⇌ AMP + H+ + 2-Amino-4-hydroxy-6-hydroxymethyl-7-8-dihydropteridinediphosphate in the cytosol. ATP:2-amino-4-hydroxy-6-hydroxymethyl-7,8-dihydropteridine 6'-pyrophosphotransferase (EC 2.7.6.3), encoded by 1590_._329_._peg_._2261.
- ABEE + 2-Amino-4-hydroxy-6-hydroxymethyl-7-8-dihydropteridinediphosphate → PPi + H+ + Dihydropteroate in the cytosol. 2-amino-4-hydroxy-6-hydroxymethyl-7,8-dihydropteridine-diphosphate:4-aminobenzoate 2-amino-4-hydroxydihydropteridine-6-methenyltransferase (EC 2.5.1.15), encoded by 1590_._329_._peg_._2257 or 1590_._329_._peg_._888.
- ABEE + 6-hydroxymethyl dihydropterin ⇌ H2O + Dihydropteroate in the cytosol. 2-amino-4-hydroxy-6-hydroxymethyl-7,8-dihydropteridine:4-aminobenzoate 2-amino-4-hydroxydihydropteridine-6-methenyltransferase (EC 2.5.1.15), encoded by 1590_._329_._peg_._2257 or 1590_._329_._peg_._888.
- ATP + L-Glutamate + Dihydropteroate → ADP + Phosphate + H+ + Dihydrofolate in the cytosol. 7,8-dihydropteroate:L-glutamate ligase (ADP-forming) (EC 6.3.2.12, 6.3.2.17), encoded by (1590_._329_._peg_._1898 or 1590_._329_._peg_._2259) and (1590_._329_._peg_._1898 or 1590_._329_._peg_._2259).
- H2O + GTP → Formamidopyrimidine nucleoside triphosphate in the cytosol. GTP 8,9-hydrolase (EC 3.5.4.16), encoded by 1590_._329_._peg_._2260 or 1590_._329_._peg_._17.
- H2O + Formamidopyrimidine nucleoside triphosphate ⇌ Formate + H+ + 2,5-Diaminopyrimidine nucleoside triphosphate in the cytosol. formamidopyrimidine nucleoside triphosphate amidohydrolase (EC 3.5.4.16), encoded by 1590_._329_._peg_._2260 or 1590_._329_._peg_._17.
- 2,5-Diaminopyrimidine nucleoside triphosphate ⇌ 2,5-Diamino-6-(5'-triphosphoryl-3',4'-trihydroxy-2'-oxopentyl)- amino-4-oxopyrimidine in the cytosol. 2,5-Diaminopyrimidine nucleoside triphosphate mutase (EC 3.5.4.16), encoded by 1590_._329_._peg_._2260 or 1590_._329_._peg_._17.
- 2,5-Diamino-6-(5'-triphosphoryl-3',4'-trihydroxy-2'-oxopentyl)- amino-4-oxopyrimidine → H2O + 7,8-Dihydroneopterin 3'-triphosphate in the cytosol. 2-Amino-4-hydroxy-6-(erythro-1,2,3-trihydroxypropyl) dihydropteridine triphosphate hydrolase (EC 3.5.4.16), encoded by 1590_._329_._peg_._2260 or 1590_._329_._peg_._17.
- ATP + L-Glutamate + Tetrahydrofolate → ADP + Phosphate + H+ + THF-L-glutamate in the cytosol. Tetrahydrofolate:L-glutamate gamma-ligase (ADP-forming) (EC 6.3.2.17), encoded by (1590_._329_._peg_._1898 or 1590_._329_._peg_._2259) and (1590_._329_._peg_._1898 or 1590_._329_._peg_._2259).

Genes: 1590_._329_._peg_._2257, 1590_._329_._peg_._888, 1590_._329_._peg_._2262, 1590_._329_._peg_._2260, 1590_._329_._peg_._17, 1590_._329_._peg_._2261, 1590_._329_._peg_._1898, 1590_._329_._peg_._2259